filtered-Reactions.tbl (DriesClose/Validation-PaRMMoSaHN): genome-scale metabolic model of an organism or community that the file does not name
File B_wexlerae_cs_an.xml in the GitHub repository DriesClose/Validation-PaRMMoSaHN.
gapseq version: 1.4.0; Sequence DB md5sum: 954ab58 (2024-11-06, Bacteria)

The model has 1504 reactions, 1344 metabolites and 448 genes. Metabolites by compartment: cytosol 1167, extracellular space 166, periplasm 11.

Subsystems (reactions, genes):
- Reactions with no subsystem: 343, 106
- Exchange and demand reactions: 168, 0
- phytol degradation: 74, 7
- palmitate biosynthesis II (type II fatty acid synthase): 66, 7
- stearate biosynthesis II (bacteria and plants): 65, 5
- serotonin degradation: 59, 11
- noradrenaline and adrenaline degradation: 59, 11
- sphingosine and sphingosine-1-phosphate metabolism: 58, 3
- octane oxidation: 57, 2
- fatty acid alpha-oxidation II: 57, 2
- ceramide degradation by alpha-oxidation: 57, 2
- ceramide and sphingolipid recycling and degradation (yeast): 57, 2
- PWY-8279: 54, 5
- mycolate biosynthesis: 53, 7
- stearate biosynthesis IV: 51, 5
- ethanol degradation II: 44, 7
- L-tryptophan degradation X (mammalian, via tryptamine): 43, 7
- heterolactic fermentation: 42, 17
- putrescine degradation III: 42, 6
- dopamine degradation: 42, 6
- aromatic biogenic amine degradation (bacteria): 42, 6
- glycolysis I (from glucose 6-phosphate): 38, 12
- glycolysis II (from fructose 6-phosphate): 38, 12
- MUC-GLYCAN DEG: 38, 4
- 6-gingerol analog biosynthesis (engineered): 38, 1
- glycolysis III (from glucose): 37, 12
- (5Z)-dodecenoate biosynthesis II: 37, 6
- pyruvate fermentation to isobutanol (engineered): 36, 12
- glycolysis IV (plant cytosol): 36, 14
- oleate beta-oxidation: 36, 0
- fatty acid biosynthesis initiation (type I): 35, 8
- salidroside biosynthesis: 35, 11
- palmitate biosynthesis I (type I fatty acid synthase): 35, 7
- long chain fatty acid ester synthesis (engineered): 34, 3
- pyrimidine deoxyribonucleotides de novo biosynthesis II: 33, 5
- anteiso-branched-chain fatty acid biosynthesis: 33, 6
- odd iso-branched-chain fatty acid biosynthesis: 33, 6
- even iso-branched-chain fatty acid biosynthesis: 33, 6
- gamma-linolenate biosynthesis II (animals): 33, 0
- icosapentaenoate biosynthesis II (6-desaturase, mammals): 33, 0
- suberin monomers biosynthesis: 33, 0
- cutin biosynthesis: 33, 0
- long-chain fatty acid activation: 33, 0
- oleate biosynthesis I (plants): 33, 0
- capsaicin biosynthesis: 33, 0
- wax esters biosynthesis II: 33, 0
- stearate biosynthesis I (animals and fungi): 33, 0
- linoleate biosynthesis II (animals): 33, 0
- sporopollenin precursors biosynthesis: 33, 0
- phosphatidylcholine acyl editing: 33, 0
- alkane biosynthesis II: 33, 0
- fatty acid salvage: 33, 0
- icosapentaenoate biosynthesis III (8-desaturase, mammals): 33, 0
- (5Z)-dodecenoate biosynthesis I: 32, 5
- streptorubin B biosynthesis: 32, 5
- palmitoleate biosynthesis I (from (5Z)-dodec-5-enoate): 32, 5
- 8-amino-7-oxononanoate biosynthesis I: 32, 5
- mitochondrial NADPH production (yeast): 31, 3
- ethanol degradation IV: 30, 3
- pyrimidine deoxyribonucleotides de novo biosynthesis I: 29, 4
- stearate biosynthesis III (fungi): 28, 5
- pyrimidine deoxyribonucleotides de novo biosynthesis III: 27, 3
- ethanol degradation III: 27, 2
- stachyose degradation: 27, 3
- detoxification of reactive carbonyls in chloroplasts: 26, 3
- 3-methylbutanol biosynthesis (engineered): 25, 11
- glycogen degradation I: 24, 11
- methylaspartate cycle: 24, 9
- hypotaurine degradation: 24, 2
- fatty acid alpha-oxidation I (plants): 24, 2
- alkane oxidation: 24, 2
- histamine degradation: 24, 2
- limonene degradation IV (anaerobic): 24, 2
- TCA cycle IV (2-oxoglutarate decarboxylase): 24, 10
- 1,3-propanediol biosynthesis (engineered): 24, 6
- melibiose degradation: 24, 2
- L-isoleucine biosynthesis I (from threonine): 23, 9
- methylglyoxal degradation III: 23, 3
- D-arabinose degradation V: 23, 3
- L-arabinose degradation II: 23, 3
- D-galactose degradation IV: 23, 3
- butanol and isobutanol biosynthesis (engineered): 22, 11
- TCA cycle V (2-oxoglutarate synthase): 22, 7
- TCA cycle VII (acetate-producers): 22, 7
- L-tryptophan degradation V (side chain pathway): 22, 7
- formaldehyde assimilation II (assimilatory RuMP Cycle): 22, 5
- tetradecanoate biosynthesis (mitochondria): 22, 7
- L-isoleucine biosynthesis III: 21, 6
- L-valine biosynthesis: 21, 6
- Bifidobacterium shunt: 21, 10
- pyruvate fermentation to ethanol I: 21, 8
- acetylene degradation: 21, 9
- ethanolamine utilization: 21, 9
- partial TCA cycle (obligate autotrophs): 21, 7
- TCA cycle I (prokaryotic): 21, 7
- L-valine degradation II: 21, 8
- L-leucine degradation III: 21, 8
- L-isoleucine degradation II: 21, 8
- cis-vaccenate biosynthesis: 21, 5
- octanoyl-[acyl-carrier protein] biosynthesis (mitochondria, yeast): 21, 5
- BIFIDOSHUNT2: 20, 9
- FOLATE-SYN-GS1: 20, 6
- L-phenylalanine degradation III: 20, 8
- homocysteine and cysteine interconversion: 20, 3
- ethanol degradation I: 19, 7
- pyruvate fermentation to ethanol III: 19, 7
- L-tyrosine degradation III: 19, 8
- (S)-propane-1,2-diol degradation: 19, 9
- tRNA charging: 19, 20
- L-methionine degradation III: 18, 10
- pyruvate fermentation to ethanol II: 18, 10
- gluconeogenesis I: 18, 11
- PWY-8404: 18, 8
- L-tryptophan degradation VI (via tryptamine): 18, 4
- melatonin degradation II: 18, 4
- TYR-DEG-4HPAC: 18, 4
- fatty acid elongation -- saturated: 18, 5
- gondoate biosynthesis (anaerobic): 18, 5
- oleate biosynthesis IV (anaerobic): 18, 5
- dZTP biosynthesis: 17, 2
- UTP and CTP de novo biosynthesis: 17, 3
- glycolysis V (Pyrococcus): 17, 6
- phenylethanol biosynthesis: 17, 7
- acetaldehyde biosynthesis I: 17, 7
- L-methionine biosynthesis I: 17, 4
- phosphatidylethanolamine biosynthesis I: 17, 1
- cellulose degradation II (fungi): 16, 3
- guanosine deoxyribonucleotides de novo biosynthesis II: 16, 2
- anaerobic energy metabolism (invertebrates, cytosol): 16, 3
- L-glutamine biosynthesis III: 16, 5
- reductive TCA cycle I: 16, 4
- TCA cycle VI (Helicobacter): 16, 4
- L-methionine biosynthesis II (plants): 16, 3
- PWY-8440: 16, 5
- L-isoleucine biosynthesis II: 15, 6
- L-isoleucine biosynthesis IV: 15, 6
- alpha-tomatine degradation: 15, 1
- linamarin degradation: 15, 1
- coumarin biosynthesis (via 2-coumarate): 15, 1
- lotaustralin degradation: 15, 1
- linustatin bioactivation: 15, 1
- neolinustatin bioactivation: 15, 1
- firefly bioluminescence: 15, 1
- pyrimidine deoxyribonucleotides dephosphorylation: 15, 2
- tunicamycin biosynthesis: 15, 2
- guanosine ribonucleotides de novo biosynthesis: 15, 2
- pyrimidine deoxyribonucleotides de novo biosynthesis IV: 15, 2
- ppGpp biosynthesis: 15, 3
- adenine and adenosine salvage I: 15, 3
- glycogen degradation II: 15, 7
- sucrose biosynthesis II: 15, 7
- NAD/NADP-NADH/NADPH cytosolic interconversion (yeast): 14, 2
- pyrimidine deoxyribonucleotides biosynthesis from CTP: 14, 2
- PEPTIDOGLYCANSYN-PWY2: 14, 11
- TCA cycle VIII (Chlamydia): 14, 5
- purine ribonucleosides degradation: 14, 3
- TCA cycle II (plants and fungi): 14, 6
- xyloglucan degradation II (exoglucanase): 14, 2
- 8-amino-7-oxononanoate biosynthesis IV: 14, 2
- purine deoxyribonucleosides salvage: 13, 1
- Rubisco shunt: 13, 5
- xanthine and xanthosine salvage: 13, 3
- guanosine nucleotides degradation II: 13, 2
- pyrimidine deoxyribonucleotide phosphorylation: 12, 1
- CMP phosphorylation: 12, 1
- guanosine deoxyribonucleotides de novo biosynthesis I: 12, 1
- Entner-Doudoroff pathway II (non-phosphorylative): 12, 5
- Entner-Doudoroff pathway III (semi-phosphorylative): 12, 5
- gluconeogenesis III: 12, 7
- Calvin-Benson-Bassham cycle: 12, 6
- formaldehyde assimilation III (dihydroxyacetone cycle): 12, 6
- seleno-amino acid biosynthesis (plants): 12, 4
- muropeptide degradation: 12, 1
- glutathione degradation (DUG pathway-yeast): 12, 1
- starch degradation V: 12, 6
- adenosine nucleotides degradation I: 12, 1
- guanine and guanosine salvage II: 12, 1
- guanosine nucleotides degradation I: 12, 1
- salinosporamide A biosynthesis: 12, 2
- guanosine nucleotides degradation III: 12, 2
- ethylmalonyl-CoA pathway: 12, 2
- PWY-8425: 12, 2
- NAD phosphorylation and dephosphorylation: 11, 2
- C4 photosynthetic carbon assimilation cycle, PEPCK type: 11, 5
- starch biosynthesis: 11, 10
- mandelate degradation I: 11, 2
- arsenic detoxification (mammals): 11, 1
- nucleoside and nucleotide degradation (archaea): 11, 1
- inosine 5'-phosphate degradation: 11, 1
- adenine and adenosine salvage III: 11, 1
- adenine and adenosine salvage V: 11, 1
- guanine and guanosine salvage: 11, 1
- fluoroacetate and fluorothreonine biosynthesis: 11, 1
- purine deoxyribonucleosides degradation II: 11, 1
- purine deoxyribonucleosides degradation I: 11, 1
- adenosine nucleotides degradation II: 11, 1
- methylerythritol phosphate pathway I: 11, 7
- methylerythritol phosphate pathway II: 11, 7
- C4 photosynthetic carbon assimilation cycle, NAD-ME type: 10, 4
- UDP-N-acetylmuramoyl-pentapeptide biosynthesis I (meso-diaminopimelate containing): 10, 9
- D-galactose degradation I (Leloir pathway): 10, 4
- tetrahydrofolate biosynthesis: 10, 4
- N10-formyl-tetrahydrofolate biosynthesis: 10, 3
- folate transformations II: 10, 3
- dTMP de novo biosynthesis (mitochondrial): 10, 3
- glycogen biosynthesis I (from ADP-D-Glucose): 10, 9
- L-leucine biosynthesis: 10, 5
- reductive TCA cycle II: 10, 6
- 4-oxopentanoate degradation: 10, 2
- starch degradation I: 9, 4
- flavin biosynthesis I (bacteria and plants): 9, 5
- L-arginine biosynthesis II (acetyl cycle): 9, 9
- UDP-N-acetylmuramoyl-pentapeptide biosynthesis II (lysine-containing): 9, 8
- pyruvate fermentation to butanol I: 9, 3
- glycogen biosynthesis III (from alpha-maltose 1-phosphate): 9, 7
- starch degradation III: 9, 7
- L-histidine biosynthesis: 9, 9
- L-isoleucine degradation I: 9, 1
- L-valine degradation I: 9, 1
- polyhydroxybutanoate biosynthesis: 9, 2
- (R)- and (S)-3-hydroxybutanoate biosynthesis (engineered): 9, 2
- pyruvate fermentation to (R)-acetoin I: 8, 3
- flavin biosynthesis III (fungi): 8, 5
- pyridine nucleotide cycling (plants): 8, 5
- purine nucleobases degradation II (anaerobic): 8, 6
- L-proline biosynthesis I: 8, 3
- glucose and glucose-1-phosphate degradation: 8, 3
- trehalose degradation V: 8, 3
- UDP-N-acetyl-D-galactosamine biosynthesis II: 8, 4
- GDP-glucose biosynthesis: 8, 3
- sucrose degradation III (sucrose invertase): 8, 6
- L-glutamate degradation II: 8, 2
- UDP-N-acetylmuramoyl-pentapeptide biosynthesis III (meso-diaminopimelate containing): 8, 7
- TRPSYN-PWY2: 8, 7
- sucrose degradation II (sucrose synthase): 8, 3
- sucrose degradation IV (sucrose phosphorylase): 8, 3
- pentose phosphate pathway (non-oxidative branch) II: 8, 5
- hydrogen sulfide biosynthesis II (mammalian): 8, 4
- glucosylglycerol biosynthesis: 8, 6
- dTDP-L-rhamnose biosynthesis: 8, 4
- TCA cycle III (animals): 8, 3
- L-leucine degradation I: 8, 5
- 2,5-xylenol and 3,5-xylenol degradation: 8, 2
- m-cresol degradation: 8, 2
- 3-hydroxypropanoate/4-hydroxybutanate cycle: 8, 6
- BAI-PWY: 8, 5
- PWY66-429: 8, 5
- pyruvate fermentation to (R)-acetoin II: 7, 3
- pyruvate fermentation to (S)-acetoin: 7, 3
- EXC-STARCH-N27: 7, 22
- NAD(P)/NADPH interconversion: 7, 1
- (S)-lactate fermentation to propanoate, acetate and hydrogen: 7, 5
- L-glutamate degradation V (via hydroxyglutarate): 7, 2
- L-arginine biosynthesis III (via N-acetyl-L-citrulline): 7, 9
- UDP-N-acetyl-D-glucosamine biosynthesis II: 7, 3
- L-aspartate degradation I: 7, 1
- L-aspartate biosynthesis: 7, 1
- L-aspartate degradation II: 7, 1
- sulfolactate degradation III: 7, 1
- (R)-cysteate degradation: 7, 1
- coenzyme M biosynthesis II: 7, 1
- peptidoglycan recycling I: 7, 5
- L-lysine biosynthesis VI: 7, 8
- L-lysine biosynthesis I: 7, 9
- L-tryptophan biosynthesis: 7, 7
- PWY-8086-GS: 7, 5
- glucosinolate biosynthesis from homomethionine: 7, 3
- glucosinolate biosynthesis from phenylalanine: 7, 3
- glutathione-mediated detoxification I: 7, 3
- glucosinolate biosynthesis from tryptophan: 7, 3
- glutathione-mediated detoxification II: 7, 3
- glucosinolate biosynthesis from tyrosine: 7, 3
- felinine and 3-methyl-3-sulfanylbutan-1-ol biosynthesis: 7, 3
- S-(6-hydroxy-4-methylhexan-4-yl)-L-cysteinylglycine degradation: 7, 3
- glucosinolate biosynthesis from dihomomethionine: 7, 3
- glucosinolate biosynthesis from trihomomethionine: 7, 3
- glucosinolate biosynthesis from tetrahomomethionine: 7, 3
- glucosinolate biosynthesis from pentahomomethionine: 7, 3
- glucosinolate biosynthesis from hexahomomethionine: 7, 3
- sucrose degradation V (sucrose alpha-glucosidase): 7, 6
- glyoxylate cycle: 7, 2
- D-arabinose degradation I: 7, 6
- petroselinate biosynthesis: 7, 5
- flavin biosynthesis II (archaea): 6, 5
- NAD salvage pathway I (PNC VI cycle): 6, 4
- NAD phosphorylation and transhydrogenation: 6, 1
- PWY-8148: 6, 1
- NAD de novo biosynthesis I (from aspartate): 6, 4
- L-isoleucine biosynthesis V: 6, 1
- L-citrulline biosynthesis: 6, 3
- drosopterin and aurodrosopterin biosynthesis: 6, 2
- L-lysine biosynthesis II: 6, 7
- L-lysine biosynthesis III: 6, 5
- THRBIOSYN-GS: 6, 5
- photorespiration: 6, 3
- photorespiration II: 6, 4
- photorespiration III: 6, 3
- L-cysteine biosynthesis III (from L-homocysteine): 6, 3
- folate polyglutamylation: 6, 3
- uracil degradation I (reductive): 6, 2
- thymine degradation: 6, 2
- biotin-carboxyl carrier protein assembly: 6, 7
- PWY-8187: 6, 1
- D-phenylglycine degradation: 6, 2
- 1,3-dimethylbenzene degradation to 3-methylbenzoate: 6, 2
- 1,4-dimethylbenzene degradation to 4-methylbenzoate: 6, 2
- 3-chlorotoluene degradation II: 6, 2
- benzoate biosynthesis II (CoA-independent, non-beta-oxidative): 6, 2
- salicin biosynthesis: 6, 2
- toluene degradation to benzoate: 6, 2
- ethylene glycol degradation: 6, 5
- bile acids deconjugation: 6, 1
- cob(II)yrinate a,c-diamide biosynthesis II (late cobalt incorporation): 6, 3
- cob(II)yrinate a,c-diamide biosynthesis I (early cobalt insertion): 6, 5
- bile acid 7alpha-dehydroxylation: 6, 5
- bile acid 7beta-dehydroxylation: 6, 5
- tetrapyrrole biosynthesis I (from glutamate): 5, 5
- adenosine ribonucleotides de novo biosynthesis: 5, 2
- adenine salvage: 5, 3
- chitin degradation to ethanol: 5, 2
- glycine betaine degradation I: 5, 3
- L-threonine degradation V: 5, 3
- glycine betaine degradation III: 5, 3
- 2'-deoxy-alpha-D-ribose 1-phosphate degradation: 5, 3
- gallate degradation III (anaerobic): 5, 2
- L-asparagine biosynthesis III (tRNA-dependent): 5, 5
- trehalose degradation I (low osmolarity): 5, 4
- tetrahydromonapterin biosynthesis: 5, 1
- erythro-tetrahydrobiopterin biosynthesis I: 5, 1
- 6-hydroxymethyl-dihydropterin diphosphate biosynthesis I: 5, 1
- preQ0 biosynthesis: 5, 1
- threo-tetrahydrobiopterin biosynthesis: 5, 1
- 6-hydroxymethyl-dihydropterin diphosphate biosynthesis IV (Plasmodium): 5, 1
- L-arginine biosynthesis IV (archaebacteria): 5, 6
- ARGSYN-SUCC-PWY: 5, 8
- UMP biosynthesis I: 5, 7
- UMP biosynthesis II: 5, 7
- UMP biosynthesis III: 5, 7
- formaldehyde assimilation I (serine pathway): 5, 4
- ethylene glycol biosynthesis (engineered): 5, 3
- chitin derivatives degradation: 5, 3
- L-cysteine biosynthesis I: 5, 4
- streptomycin biosynthesis: 5, 2
- UDP-alpha-D-glucose biosynthesis I: 5, 2
- CDP-6-deoxy-D-gulose biosynthesis: 5, 2
- diethylphosphate degradation: 5, 1
- anandamide biosynthesis I: 5, 1
- glycerophosphodiester degradation: 5, 1
- pyruvate fermentation to butanol II (engineered): 5, 1
- L-arginine degradation VI (arginase 2 pathway): 5, 1
- L-proline biosynthesis III: 5, 1
- methylglyoxal degradation VI: 5, 4
- 3-hydroxypropanoate cycle: 5, 6
- inulin degradation: 5, 2
- thiazole component of thiamine diphosphate biosynthesis I: 5, 5
- THIAZOLE-SYN-GS1: 5, 5
- cyclopropane fatty acid (CFA) biosynthesis: 5, 1
- sterculate biosynthesis: 5, 1
- starch degradation II: 5, 4
- peptidoglycan maturation (meso-diaminopimelate containing): 5, 1
- propanoyl-CoA degradation II: 5, 1
- jasmonic acid biosynthesis: 5, 1
- docosahexaenoate biosynthesis III (6-desaturase, mammals): 5, 1
- (4Z,7Z,10Z,13Z,16Z)-docosapentaenoate biosynthesis (6-desaturase): 5, 1
- fatty acid beta-oxidation II (peroxisome): 5, 1
- fatty acid beta-oxidation VI (peroxisome): 5, 1
- fatty acid beta-oxidation V (unsaturated, odd number, di-isomerase-dependent): 5, 1
- methyl ketone biosynthesis (engineered): 5, 1
- fatty acid beta-oxidation (peroxisome, yeast): 5, 1
- oleate beta-oxidation (isomerase-dependent, yeast): 5, 1
- 10-cis-heptadecenoyl-CoA degradation (yeast): 5, 1
- 10-trans-heptadecenoyl-CoA degradation (reductase-dependent, yeast): 5, 1
- 9-cis, 11-trans-octadecadienoyl-CoA degradation (isomerase-dependent, yeast): 5, 1
- crotonyl-CoA/ethylmalonyl-CoA/hydroxybutyryl-CoA cycle (engineered): 5, 1
- poly(ribitol phosphate) wall teichoic acid biosynthesis I (B. subtilis): 4, 16
- poly(ribitol phosphate) wall teichoic acid biosynthesis II (S. aureus): 4, 16
- poly(3-O-beta-D-glucopyranosyl-N-acetylgalactosamine 1-phosphate) wall teichoic acid biosynthesis: 4, 16
- poly(glycerol phosphate) wall teichoic acid biosynthesis: 4, 16
- NAD salvage pathway II (PNC IV cycle): 4, 3
- urea cycle: 4, 5
- NAD salvage pathway V (PNC V cycle): 4, 2
- (aminomethyl)phosphonate degradation: 4, 2
- glyphosate degradation III: 4, 2
- adenine and adenosine salvage II: 4, 2
- L-threonine degradation I: 4, 5
- reductive glycine pathway of autotrophic CO2 fixation: 4, 1
- L-glutamate degradation XI (reductive Stickland reaction): 4, 2
- mycolyl-arabinogalactan-peptidoglycan complex biosynthesis: 4, 5
- nicotine biosynthesis: 4, 3
- UDP-N-acetyl-D-glucosamine biosynthesis I: 4, 2
- toxoflavin biosynthesis: 4, 2
- L-homoserine biosynthesis: 4, 4
- seleno-amino acid detoxification and volatilization I: 4, 3
- seleno-amino acid detoxification and volatilization III: 4, 3
- L-methionine degradation II: 4, 3
- dimethyl sulfide biosynthesis from methionine: 4, 3
- L-tyrosine biosynthesis I: 4, 3
- L-phenylalanine biosynthesis I: 4, 2
- 4-hydroxybenzoate biosynthesis I (eukaryotes): 4, 1
- traumatin and (Z)-3-hexen-1-yl acetate biosynthesis: 4, 2
- erythritol biosynthesis I: 4, 2
- erythritol biosynthesis II: 4, 2
- N-acetylglucosamine degradation I: 4, 2
- L-cysteine biosynthesis IX (Trichomonas vaginalis): 4, 3
- putrescine degradation I: 4, 4
- sedoheptulose bisphosphate bypass: 4, 1
- IMPSYN-HIGH-HCO3: 4, 2
- lactose degradation III: 4, 2
- tetrahydrofolate biosynthesis II: 4, 3
- L-arabinose degradation I: 4, 4
- L-lactaldehyde degradation (anaerobic): 4, 3
- FUCDEGRA-NP: 4, 3
- L-rhamnose degradation I: 4, 2
- pyridoxal 5'-phosphate biosynthesis I: 4, 3
- ISOBILE-BIOSYN: 4, 2
- adenosylcobalamin biosynthesis from adenosylcobinamide-GDP I: 4, 2
- adeninyl adenosylcobamide biosynthesis from adenosylcobinamide-GDP: 4, 2
- 2-methyladeninyl adenosylcobamide biosynthesis from adenosylcobinamide-GDP: 4, 2
- 5-methoxy-6-methylbenzimidazolyl adenosylcobamide biosynthesis from adenosylcobinamide-GDP: 4, 2
- 5-methoxybenzimidazolyl adenosylcobamide biosynthesis from adenosylcobinamide-GDP: 4, 2
- 5-methylbenzimidazolyl adenosylcobamide biosynthesis from adenosylcobinamide-GDP: 4, 2
- 5-hydroxybenzimidazolyl adenosylcobamide biosynthesis from adenosylcobinamide-GDP: 4, 2
- benzimidazolyl adenosylcobamide biosynthesis from adenosylcobinamide-GDP: 4, 2
- thiazole component of thiamine diphosphate biosynthesis II: 4, 4
- ferulate and sinapate biosynthesis: 4, 2
- adenosine deoxyribonucleotides de novo biosynthesis II: 4, 1
- PWY2: 3, 1
- superoxide radicals degradation: 3, 1
- methanol oxidation to formaldehyde IV: 3, 1
- tetrapyrrole biosynthesis II (from glycine): 3, 3
- ATP biosynthesis: 3, 15
- molybdenum cofactor biosynthesis: 3, 19
- ARGDEGRAD-PWY2: 3, 2
- NAD biosynthesis from 2-amino-3-carboxymuconate semialdehyde: 3, 4
- NAD de novo biosynthesis IV (anaerobic): 3, 4
- NAD de novo biosynthesis III: 3, 4
- C4 photosynthetic carbon assimilation cycle, NADP-ME type: 3, 3